fatty acid elongation -- saturated in an organism or community that the file does not name
Subsystem of Generated by homology with MetaCyc database (JunGeng/Microbiota-D3), a genome-scale metabolic model of an organism or community that the file does not name. It holds 3 reactions and 4 genes.

1. NADPH-dependent beta-ketoacyl reductase;(3R)-3-hydroxyacyl-[acyl-carrier protein]:NADP+ oxidoreductase;3-oxoacyl-[ACP] reductase, EC 2.3.1.86, 2.3.1.85, 1.1.1.100
   3-Oxoacyl-[acyl-carrier protein] + NADPH + H+ → NADP+ + (R)-3-Hydroxyacyl-[acyl-carrier protein]  (system)
   Genes: WP_002577077.1 or WP_086021923.1

2. enoyl-[acyl-carrier-protein] reductase (NADH);2,3,4-saturated-fatty-acid-[acp] reductase;2,3,4-saturated fatty acyl-[acp]:NAD+ oxidoreductase, EC 1.3.1.9
   NADH + H+ + trans-2,3-Dehydroacyl-[acyl-carrier protein] → NAD+ + Saturated-Fatty-Acyl-ACPs  (system)
   Genes: WP_002565797.1

3. enoyl-[acp] reductase;2,3,4-saturated fatty acyl-[acp] reductase;2,3,4-saturated-fatty-acid-[acp] reductase, EC 1.3.1.39, 1.3.1.104, 2.3.1.86, 2.3.1.85, 1.3.1.10
   NADPH + H+ + trans-2,3-Dehydroacyl-[acyl-carrier protein] → NADP+ + Saturated-Fatty-Acyl-ACPs  (system)
   Genes: WP_002577737.1